Transport, ER membrane to lipid particle in Yarrowia lipolytica
Subsystem of Genome-scale model of Yarrowia lipolytica W29 (yhong075-sketch/iyali26_gem), a genome-scale metabolic model of Yarrowia lipolytica. It holds 21 reactions.

1. laurate transport, ER membrane-lipid particle (R1672)
   laurate [ER membrane] <=> laurate [lipid particle]

2. myristate transport, ER membrane-lipid particle (R1673)
   myristate [ER membrane] <=> myristate [lipid particle]

3. lignoceric acid transport, ER membrane-lipid particle (R1674)
   lignoceric acid [ER membrane] <=> lignoceric acid [lipid particle]

4. cerotic acid transport, ER membrane-lipid particle (R1675)
   cerotic acid [ER membrane] <=> cerotic acid [lipid particle]

5. episterol transport, ER membrane-lipid particle (R1676)
   episterol [ER membrane] <=> episterol [lipid particle]

6. fecosterol transport, ER membrane-lipid particle (R1677)
   fecosterol [ER membrane] <=> fecosterol [lipid particle]

7. lanosterol transport, ER membrane-lipid particle (R1678)
   lanosterol [ER membrane] <=> lanosterol [lipid particle]

8. zymosterol transport, ER membrane-lipid particle (R1679)
   zymosterol [ER membrane] <=> zymosterol [lipid particle]

9. ergosteryl palmitoleate transport, ER membrane-lipid particle (R1680)
   ergosteryl palmitoleate [ER membrane] <=> ergosteryl palmitoleate [lipid particle]

10. ergosteryl oleate transport, ER membrane-lipid particle (R1681)
   ergosteryl oleate [ER membrane] <=> ergosteryl oleate [lipid particle]

11. episteryl palmitoleate transport, ER membrane-lipid particle (R1682)
   episteryl palmitoleate [ER membrane] <=> episteryl palmitoleate [lipid particle]

12. episteryl oleate transport, ER membrane-lipid particle (R1683)
   episteryl oleate [ER membrane] <=> episteryl oleate [lipid particle]

13. fecosteryl palmitoleate transport, ER membrane-lipid particle (R1684)
   fecosteryl palmitoleate [ER membrane] <=> fecosteryl palmitoleate [lipid particle]

14. fecosteryl oleate transport, ER membrane-lipid particle (R1685)
   fecosteryl oleate [ER membrane] <=> fecosteryl oleate [lipid particle]

15. lanosteryl palmitoleate transport, ER membrane-lipid particle (R1686)
   lanosteryl palmitoleate [ER membrane] <=> lanosteryl palmitoleate [lipid particle]

16. lanosteryl oleate transport, ER membrane-lipid particle (R1687)
   lanosteryl oleate [ER membrane] <=> lanosteryl oleate [lipid particle]

17. zymosteryl palmitoleate transport, ER membrane-lipid particle (R1688)
   zymosteryl palmitoleate [ER membrane] <=> zymosteryl palmitoleate [lipid particle]

18. zymosteryl oleate transport, ER membrane-lipid particle (R1689)
   zymosteryl oleate [ER membrane] <=> zymosteryl oleate [lipid particle]

19. TAG transport, ER membrane-lipid particle (R1785)
   triglyceride [ER membrane] => triglyceride [lipid particle] Closed in the default model.

20. 1-acylglycerophosphocholine transport, ER membrane-lipid particle (R1788)
   1-acylglycerophosphocholine [ER membrane] <=> 1-acylglycerophosphocholine [lipid particle]

21. 1-acylglycerophosphoethanolamine transport, ER membrane-lipid particle (R1789)
   1-acylglycerophosphoethanolamine [ER membrane] <=> 1-acylglycerophosphoethanolamine [lipid particle]